Organism: Homo sapiens
Category: Metabolic

Summary
A triglyceride (TG, triacylglycerol, TAG, or triacylglyceride) is an ester derived from glycerol and three fatty acids. Triglycerides are the main constituents of body fat in humans and other animals, as well as vegetable fat. They are also present in the blood to enable the bidirectional transference of adipose fat and blood glucose from the liver, and are a major component of human skin oils. (Wikipedia) De novo biosynthesis of triglycerides is also known as the phosphatidic acid pathway, and it is mainly associated with the liver and adipose tissue. All membrane-localized enzymes are coloured dark green in the image. First, dihydroxyacetone phosphate (or glycerone phosphate) from glycolysis is used by the cytosolic enzyme glycerol-3-phosphate dehydrogenase [NAD(+)] to synthesize sn-glycerol 3-phosphate. Second, the mitochondrial outer membrane enzyme glycerol-3-phosphate acyltransferase esterifies an acyl-group to the sn-1 position of sn-glycerol 3-phosphate to form 1-acyl-sn-glycerol 3-phosphate (lysophosphatidic acid or LPA). The next three steps are localized to the endoplasmic reticulum membrane. The enzyme 1-acyl-sn-glycerol-3-phosphate acyltransferase converts LPA into phosphatidic acid (1,2-diacyl-sn-glycerol 3-phosphate) by esterifying an acyl-group to the sn-2 position of the glycerol backbone. Next, magnesium-dependent phosphatidate phosphatase catalyzes the conversion of phosphatidic acid into diacylglycerol. Last, the enzyme diacylglycerol O-acyltransferase synthesizes triacylglycerol from diacylglycerol and a fatty acyl-CoA.

Reactions
1. NADH + Dihydroxyacetone phosphate + Hydrogen Ion => NAD + Glycerol 3-phosphate; enzyme: Glycerol-3-phosphate dehydrogenase [NAD(+)], cytoplasmic (GPD1)
2. Isotetracosanoyl-CoA + Glycerol 3-phosphate => Coenzyme A + LPA(i-24:0/0:0); enzyme: Glycerol-3-phosphate acyltransferase 1, mitochondrial (GPAM)
3. Anteisoheneicosanoyl-CoA + LPA(i-24:0/0:0) => Coenzyme A + PA(i-24:0/a-21:0); enzyme: 1-acyl-sn-glycerol-3-phosphate acyltransferase alpha (AGPAT1)
4. PA(i-24:0/a-21:0) + Water => DG(i-24:0/a-21:0/0:0) + Phosphate; enzyme: Phosphatidate phosphatase LPIN1 (LPIN1)
5. Anteisoheneicosanoyl-CoA + DG(i-24:0/a-21:0/0:0) => Coenzyme A + TG(i-24:0/a-21:0/a-21:0); enzyme: Diacylglycerol O-acyltransferase 1 (DGAT1)

Linked pathways
Glycolysis via Dihydroxyacetone phosphate

Proteins
Glycerol-3-phosphate acyltransferase 1, mitochondrial (GPAM, Q9HCL2); Glycerol-3-phosphate dehydrogenase [NAD(+)], cytoplasmic (GPD1, P21695); 1-acyl-sn-glycerol-3-phosphate acyltransferase alpha (AGPAT1, Q99943); Diacylglycerol O-acyltransferase 1 (DGAT1, O75907); Phosphatidate phosphatase LPIN1 (LPIN1, Q14693)

Metabolites
Anteisoheneicosanoyl-CoA; Coenzyme A; DG(i-24:0/a-21:0/0:0); Dihydroxyacetone phosphate; Glycerol 3-phosphate; Hydrogen Ion; Isotetracosanoyl-CoA; LPA(i-24:0/0:0); NAD; NADH; PA(i-24:0/a-21:0); Phosphate; TG(i-24:0/a-21:0/a-21:0); Water

References
PMID 18238778, PMID 21873652, PMID 16214399, PMID 8944226, PMID 24549054, PMID 7772607, PMID 14702039, PMID 17974005

Pathway: De Novo Triacylglycerol Biosynthesis TG(i-24:0/a-21:0/a-21:0) (SMP0042930, PW043834)